Methylocella (SergioBordel/ModelsMethanotrophs): Pentose phosphate pathway
Organism: an organism or community that the file does not name
13 reactions and 11 genes.
The model file names no subsystems; reactions are grouped by the subsystem or pathway that their identifiers have in BiGG, VMH, KEGG or MetaCyc, so a group may be only a fragment of its pathway.

- deoxyribose-1-phosphate <-> deoxyribose-5-phosphate in the cytosol_0. 2-Deoxy-D-ribose 1-phosphate 1,5-phosphomutase (EC 5.4.2.7), encoded by 6666666_._455589_._peg_._516.
- Ribose 1-phosphate <-> ribose-5-phosphate in the cytosol_0. D-Ribose 1,5-phosphomutase (EC 5.4.2.2, 5.4.2.7), encoded by 6666666_._455589_._peg_._516.
- ribose-5-phosphate <-> D-Ribulose5-phosphate in the cytosol_0. D ribose 5 phosphate aldose ketose isomerase (EC 5.3.1.6), encoded by 6666666_._455589_._peg_._135.
- D-Ribulose5-phosphate <-> D-Xylulose5-phosphate in the cytosol_0. D-Ribulose-5-phosphate 3-epimerase (EC 5.1.3.1), encoded by 6666666_._455589_._peg_._1389 or 6666666_._455589_._peg_._3137.
- Glyceraldehyde3-phosphate + Sedoheptulose7-phosphate <-> ribose-5-phosphate + D-Xylulose5-phosphate in the cytosol_0. Sedoheptulose 7 phosphate D glyceraldehyde 3 phosphate glycolaldehyde transferase (EC 2.2.1.1), encoded by 6666666_._455589_._peg_._1384.
- ATP + ribose-5-phosphate <-> AMP + H+ + PRPP in the cytosol_0. ATP D ribose 5 phosphate diphosphotransferase (EC 2.7.6.1), encoded by 6666666_._455589_._peg_._2517 or 6666666_._455589_._peg_._197.
- ATP + Glycerate <-> ADP + H+ + 2-Phospho-D-glycerate in the cytosol_0. ATP R glycerate 2 phosphotransferase (EC 2.7.1.-, 2.7.1.165, 2.7.1.31), encoded by 6666666_._455589_._peg_._453.
- ATP + GLCN <-> ADP + H+ + 6-Phospho-D-gluconate in the cytosol_0. ATP:D-Gluconate 6-phosphotransferase (EC 2.7.1.12), no gene assigned.
- 6-Phospho-D-gluconate -> H2O + 2-Keto-3-deoxy-6-phosphogluconate in the cytosol_0. 6 Phospho D gluconate hydro lyase2 dehydro 3 deoxy 6 phospho D gluconate forming (EC 4.2.1.12), no gene assigned.
- 2-Keto-3-deoxy-6-phosphogluconate <-> Pyruvate + Glyceraldehyde3-phosphate in the cytosol_0. 2 dehydro 3 deoxy D gluconate 6 phosphate D glyceraldehyde 3 phosphate lyase (EC 4.1.2.-, 4.1.2.14), encoded by 6666666_._455589_._peg_._1307.
- Glyceraldehyde3-phosphate + Sedoheptulose7-phosphate <-> D-fructose-6-phosphate + D-Erythrose4-phosphate in the cytosol_0. sedoheptulose 7 phosphate D glyceraldehyde 3 phosphate glyceronetransferase (EC 2.2.1.2), no gene assigned.
- NADP + beta-D-Glucose 6-phosphate <-> NADPH + H+ + 6-phospho-D-glucono-1-5-lactone in the cytosol_0. beta-D-Glucose-6-phosphate:NADP+ 1-oxoreductase (EC 1.1.1.49), encoded by 6666666_._455589_._peg_._1309.
- H2O + 6-phospho-D-glucono-1-5-lactone -> H+ + 6-Phospho-D-gluconate in the cytosol_0. 6-Phospho-D-glucono-1,5-lactone lactonohydrolase (EC 3.1.1.31), encoded by 6666666_._455589_._peg_._2089.

Genes: 6666666_._455589_._peg_._135, 6666666_._455589_._peg_._1389, 6666666_._455589_._peg_._3137, 6666666_._455589_._peg_._1384, 6666666_._455589_._peg_._516, 6666666_._455589_._peg_._1307, 6666666_._455589_._peg_._453, 6666666_._455589_._peg_._2089, 6666666_._455589_._peg_._1309, 6666666_._455589_._peg_._2517, 6666666_._455589_._peg_._197